EMBL GEMs Planomonospora sphaerica JCM 9374: Transport
Organism: Planomonospora sphaerica JCM 9374
90 reactions and 93 genes.
The model file names no subsystems; reactions are grouped by the subsystem or pathway that their identifiers have in BiGG, VMH, KEGG or MetaCyc, so a group may be only a fragment of its pathway.

reaction | equation | compartment | EC | gene rule | PMID
2  hydroxymethyl phenol transport inout via proton symport | H+ [extracellular space] + 2 Hydroxymethyl phenol [extracellular space] <-> H+ [cytosol] + 2 Hydroxymethyl phenol [cytosol] | several | - | - | -
2 Phosphoglycolate transport inout via proton symport | H+ [extracellular space] + 2-Phosphoglycolate [extracellular space] <-> 2-Phosphoglycolate [cytosol] + H+ [cytosol] | several | - | - | -
3  AMP transport inout via proton symport | 3'-AMP [extracellular space] + H+ [extracellular space] <-> H+ [cytosol] + 3'-AMP [cytosol] | several | - | - | -
3  CMP transport in via proton symport | 3'-cmp [extracellular space] + H+ [extracellular space] <-> H+ [cytosol] + 3'-cmp [cytosol] | several | - | - | -
Guanosine 3  phsophate transport inout via proton symport | 3'-GMP [extracellular space] + H+ [extracellular space] <-> H+ [cytosol] + 3'-GMP [cytosol] | several | - | - | -
3  UMP transport in via proton symport | 3'-UMP [extracellular space] + H+ [extracellular space] <-> H+ [cytosol] + 3'-UMP [cytosol] | several | - | - | -
4-hydroxy-L-threonine transport | 4-Hydroxy-L-threonine [extracellular space] <-> 4-Hydroxy-L-threonine [periplasm] | several | - | WP_068897399.1 | -
L arabinitol transport via passive diffusion | L Arabinitol [extracellular space] <-> L Arabinitol [cytosol] | several | - | - | -
ACYSBMNt | Acetyl-cystine-bimane [cytosol] <-> Acetyl-cystine-bimane [extracellular space] | several | - | - | -
L-arabinose transport via ABC system | ATP [cytosol] + H2O [cytosol] + L-Arabinose [extracellular space] -> ADP [cytosol] + L-Arabinose [cytosol] + H+ [cytosol] + Phosphate [cytosol] | several | 3.6.3.17 | WP_068896695.1 or (WP_068893937.1 and WP_068895829.1 and WP_068896771.1) | -
Arbutin transport via PEPPyr PTS | Phosphoenolpyruvate [cytosol] + Arbutin [extracellular space] -> Arbutin 6-phosphate [cytosol] + Pyruvate [cytosol] | several | - | - | -
BMNt | Bimane [cytosol] <-> Bimane [extracellular space] | several | - | - | -
Calcium efflux  via ABC system | ATP [cytosol] + Calcium [cytosol] + H2O [cytosol] -> ADP [cytosol] + H+ [cytosol] + Phosphate [cytosol] + Calcium [extracellular space] | several | 3.6.3, 3.6.3.8 | WP_068903800.1 | -
Calcium transport inout via proton antiporter | Calcium [cytosol] + H+ [extracellular space] <-> H+ [cytosol] + Calcium [extracellular space] | several | - | WP_068896353.1 | -
Cadmium transport out via ABC system | ATP [cytosol] + Cadmium [cytosol] + H2O [cytosol] -> ADP [cytosol] + H+ [cytosol] + Phosphate [cytosol] + Cadmium [extracellular space] | several | 3.6.3.46 | WP_068900970.1 or WP_068903769.1 | -
Oligo-cellulose (6) transport via ABC system | ATP [cytosol] + H2O [cytosol] + Cellulose (n=6 repeating units) [extracellular space] -> ADP [cytosol] + H+ [cytosol] + Phosphate [cytosol] + Cellulose (n=6 repeating units) [cytosol] | several | - | WP_068899220.1 and WP_068899222.1 and WP_068899224.1 and WP_068899226.1 and WP_068899227.1 | -
Oligo-cellulose transport via ABC system | ATP [cytosol] + H2O [cytosol] + Cellulose (n=4 repeating units) [extracellular space] -> ADP [cytosol] + H+ [cytosol] + Phosphate [cytosol] + Cellulose (n=4 repeating units) [cytosol] | several | - | WP_068899220.1 and WP_068899222.1 and WP_068899224.1 and WP_068899226.1 and WP_068899227.1 | -
Cellobiose transport via ATP transporter | ATP [cytosol] + H2O [cytosol] + Cellobiose [extracellular space] -> ADP [cytosol] + H+ [cytosol] + Phosphate [cytosol] + Cellobiose [cytosol] | several | - | WP_068899220.1 and WP_068899222.1 and WP_068899224.1 and WP_068899226.1 and WP_068899227.1 | -
Choline transport via ABC system | ATP [cytosol] + H2O [cytosol] + Choline [extracellular space] -> ADP [cytosol] + Choline [cytosol] + H+ [cytosol] + Phosphate [cytosol] | several | - | WP_068897690.1 and WP_068897691.1 and WP_068897692.1 and WP_068897818.1 | -
Chloride transport via proton antiport (2:1) (periplasm) | H+ [cytosol] + 2 Chloride [extracellular space] <-> 2 Chloride [cytosol] + H+ [extracellular space] | several | - | - | -
Cobalt (Co+2) transport via diffusion (extracellular to cytoplasm) | Co2+ [cytosol] <-> Co2+ [extracellular space] | several | - | WP_068897975.1 | -
Cytosine transport in via proton symport | Cytosine [extracellular space] + H+ [extracellular space] -> Cytosine [cytosol] + H+ [cytosol] | several | - | WP_068900120.1 | -
Diacetyl transport out via proton antiport | H+ [extracellular space] + Diacetyl [cytosol] -> H+ [cytosol] + Diacetyl [extracellular space] | several | - | - | -
Dipeptide transport via ABC system  cgly | ATP [cytosol] + H2O [cytosol] + Cys-Gly [extracellular space] -> ADP [cytosol] + Cys-Gly [cytosol] + H+ [cytosol] + Phosphate [cytosol] | several | - | WP_068898719.1 and WP_068902016.1 and WP_084008560.1 and WP_084008874.1 | -
1-deoxy-d-xyluose transport | 1-deoxy-D-xylulose [extracellular space] <-> 1-deoxy-D-xylulose [periplasm] | several | - | WP_068897399.1 | -
Iron (II) transport via ABC system | ATP [cytosol] + H2O [cytosol] + Fe2+ [extracellular space] -> ADP [cytosol] + Fe2+ [cytosol] + H+ [cytosol] + Phosphate [cytosol] | several | - | WP_084008616.1 and WP_084008626.1 | -
Iron (III) transport via ABC system | ATP [cytosol] + H2O [cytosol] + Fe3+ [extracellular space] -> ADP [cytosol] + Fe3+ [cytosol] + H+ [cytosol] + Phosphate [cytosol] | several | 3.6.3.30 | WP_084008616.1 and WP_084008626.1 | -
Ferric iron uptake, plasma membrane | Fe3+ [extracellular space] -> Fe3+ [cytosol] | several | - | WP_068896844.1 and WP_068897518.1 and WP_068897519.1 | -
D-fructose transport in via proton symport (periplasm) | D-Fructose [periplasm] + H+ [periplasm] -> D-Fructose [cytosol] + H+ [cytosol] | several | - | WP_068896012.1 | -
Fumarate reversible transport via symport | Fumarate [extracellular space] + H+ [extracellular space] <-> Fumarate [cytosol] + H+ [cytosol] | several | - | WP_068894173.1 | -
D galactose transport in via proton symport | D-Galactose [extracellular space] + H+ [extracellular space] -> D-Galactose [cytosol] + H+ [cytosol] | several | - | WP_068897233.1 | -
D-glucose transport via ABC system | ATP [cytosol] + H2O [cytosol] + D-Glucose [extracellular space] -> ADP [cytosol] + D-Glucose [cytosol] + H+ [cytosol] + Phosphate [cytosol] | several | 3.6.3.17 | WP_068893921.1 and WP_068895727.1 and WP_068897169.1 | -
D-gluconate transport via proton symport, reversible | D-Gluconate [extracellular space] + H+ [extracellular space] <-> D-Gluconate [cytosol] + H+ [cytosol] | several | - | - | -
D-glucose transport via PEP:Pyr PTS | Phosphoenolpyruvate [cytosol] + D-Glucose [extracellular space] -> D-Glucose 6-phosphate [cytosol] + Pyruvate [cytosol] | several | - | (WP_068894584.1 and WP_084008004.1) or (WP_068894583.1 and WP_068894584.1 and WP_084008004.1) | -
D-glucuronate transport via proton symport, reversible | D-Glucuronate [extracellular space] + H+ [extracellular space] <-> D-Glucuronate [cytosol] + H+ [cytosol] | several | - | - | -
L-glutamine transport via ABC system | ATP [cytosol] + H2O [cytosol] + L-Glutamine [extracellular space] -> ADP [cytosol] + L-Glutamine [cytosol] + H+ [cytosol] + Phosphate [cytosol] | several | 3.6.3.21 | WP_068894095.1 and WP_068896919.1 and WP_068896920.1 and WP_068896922.1 | -
L-glutamate transport via ABC system | ATP [cytosol] + H2O [cytosol] + L-Glutamate [extracellular space] -> ADP [cytosol] + L-Glutamate [cytosol] + H+ [cytosol] + Phosphate [cytosol] | several | 3.6.3.21 | WP_068894094.1 and WP_068894095.1 | -
L glutamate transport via proton symport  reversible | L-Glutamate [extracellular space] + H+ [extracellular space] <-> L-Glutamate [cytosol] + H+ [cytosol] | several | - | WP_068894173.1 | -
Glucan transport via ATP transporter | ATP [cytosol] + H2O [cytosol] + Beta-1,3/1,4-glucan (Barley, n=6, Glc beta1->3,4 Glc) [extracellular space] -> ADP [cytosol] + H+ [cytosol] + Phosphate [cytosol] + Beta-1,3/1,4-glucan (Barley, n=6, Glc beta1->3,4 Glc) [cytosol] | several | - | - | -
Glucan transport via ATP transporter | ATP [cytosol] + H2O [cytosol] + Beta-1,3/1,4-glucan (Barley, n=4, Glc beta1->3,4 Glc) [extracellular space] -> ADP [cytosol] + H+ [cytosol] + Phosphate [cytosol] + Beta-1,3/1,4-glucan (Barley, n=4, Glc beta1->3,4 Glc) [cytosol] | several | - | - | -
Na+/glutamate symport | L-Glutamate [extracellular space] + Sodium [extracellular space] -> L-Glutamate [cytosol] + Sodium [cytosol] | several | - | WP_068894173.1 | -
Glycine betaine transport via ABC system | ATP [cytosol] + H2O [cytosol] + Glycine betaine [extracellular space] -> ADP [cytosol] + Glycine betaine [cytosol] + H+ [cytosol] + Phosphate [cytosol] | several | - | WP_068897690.1 and WP_068897691.1 and WP_068897692.1 and WP_068897818.1 | -
Glycine betaine transport via proton symport, reversible | Glycine betaine [extracellular space] + H+ [extracellular space] <-> Glycine betaine [cytosol] + H+ [cytosol] | several | - | WP_068897126.1 | -
Sn-Glycerol 3-phosphate transport via ABC system | ATP [cytosol] + H2O [cytosol] + Glycerol 3-phosphate [extracellular space] -> ADP [cytosol] + Glycerol 3-phosphate [cytosol] + H+ [cytosol] + Phosphate [cytosol] | several | 3.6.3.20 | (WP_068896771.1 and WP_068897063.1 and WP_068897268.1) or (WP_068895727.1 and WP_068896685.1 and WP_068896771.1 and WP_068901583.1) | -
Hexadecanoate transport via proton symport | H+ [periplasm] + Hexadecanoate (n-C16:0) [periplasm] -> H+ [cytosol] + Hexadecanoate (n-C16:0) [cytosol] | several | - | WP_068903046.1 | -
Hexanesulfonate transport via ABC system | ATP [cytosol] + H2O [cytosol] + Hexanesulfonate [extracellular space] -> ADP [cytosol] + H+ [cytosol] + Phosphate [cytosol] + Hexanesulfonate [cytosol] | several | - | - | -
Mercury transport | Hg2+ [extracellular space] <-> Hg2+ [cytosol] | several | - | WP_068902795.1 | -
L histidine reversible transport via proton symport | H+ [extracellular space] + L-Histidine [extracellular space] <-> H+ [cytosol] + L-Histidine [cytosol] | several | - | WP_084008745.1 | -
Hydroquinone transport inout via proton symport | H+ [extracellular space] + Hydroquinone [extracellular space] <-> H+ [cytosol] + Hydroquinone [cytosol] | several | - | - | -
Indoleacetaldehyde transport  extracellular | Indole 3 acetaldehyde [cytosol] <-> Indole 3 acetaldehyde [extracellular space] | several | - | - | -
Inositol transport in via proton symport | H+ [extracellular space] + Myo-Inositol [extracellular space] <-> H+ [cytosol] + Myo-Inositol [cytosol] | several | - | - | -
Lactose transport via ABC system (import) | ATP [cytosol] + H2O [cytosol] + Lactose [extracellular space] -> ADP [cytosol] + H+ [cytosol] + Lactose [cytosol] + Phosphate [cytosol] | several | - | (WP_068896478.1 and WP_068896479.1 and WP_068896480.1) or (WP_068897063.1 and WP_068897299.1 and WP_084008244.1) | -
Laminoribiose transport via ABC-transporter | ATP [cytosol] + H2O [cytosol] + Laminaribiose [extracellular space] -> ADP [cytosol] + H+ [cytosol] + Phosphate [cytosol] + Laminaribiose [cytosol] | several | - | - | -
L lysine transport out via proton antiport reversible | L-Lysine [cytosol] + H+ [extracellular space] -> H+ [cytosol] + L-Lysine [extracellular space] | several | - | WP_068894680.1 | -
L malate reversible transport via proton symport | H+ [extracellular space] + L-Malate [extracellular space] <-> H+ [cytosol] + L-Malate [cytosol] | several | - | WP_068894173.1 | -
Maltose transport via ABC system | ATP [cytosol] + H2O [cytosol] + Maltose [extracellular space] -> ADP [cytosol] + H+ [cytosol] + Maltose [cytosol] + Phosphate [cytosol] | several | 3.6.3.19 | WP_068893921.1 and WP_068895727.1 and WP_068897169.1 | -
MALTHPabc | ATP [cytosol] + H2O [cytosol] + Maltoheptaose [extracellular space] -> ADP [cytosol] + H+ [cytosol] + Maltoheptaose [cytosol] + Phosphate [cytosol] | several | - | WP_068893921.1 and WP_068895727.1 and WP_068897169.1 | -
Mannobiose transport via ABC transporter | ATP [cytosol] + H2O [cytosol] + Mannobiose (beta-1,4) [extracellular space] -> ADP [cytosol] + H+ [cytosol] + Phosphate [cytosol] + Mannobiose (beta-1,4) [cytosol] | several | - | WP_068899220.1 and WP_068899222.1 and WP_068899224.1 and WP_068899226.1 and WP_068899227.1 | -
Mannotriose transport via ABC transporter | ATP [cytosol] + H2O [cytosol] + Mannotriose (beta-1,4) [extracellular space] -> ADP [cytosol] + H+ [cytosol] + Phosphate [cytosol] + Mannotriose (beta-1,4) [cytosol] | several | - | WP_068899220.1 and WP_068899222.1 and WP_068899224.1 and WP_068899226.1 and WP_068899227.1 | -
Mannotetraose transport via ABC transporter | ATP [cytosol] + H2O [cytosol] + Mannotetraose [extracellular space] -> ADP [cytosol] + H+ [cytosol] + Phosphate [cytosol] + Mannotetraose [cytosol] | several | - | WP_068899220.1 and WP_068899222.1 and WP_068899224.1 and WP_068899226.1 and WP_068899227.1 | -
L-methionine transport via ABC system | ATP [cytosol] + H2O [cytosol] + L-Methionine [extracellular space] -> ADP [cytosol] + H+ [cytosol] + L-Methionine [cytosol] + Phosphate [cytosol] | several | - | WP_068893962.1 and WP_068893963.1 and WP_068894399.1 | -
Magnesium transport in/out via permease (no H+) | Magnesium [extracellular space] -> Magnesium [cytosol] | several | - | WP_068897975.1 or WP_068898349.1 or WP_068901504.1 | -
Manganese transport via ABC system | ATP [cytosol] + H2O [cytosol] + Mn2+ [extracellular space] -> ADP [cytosol] + H+ [cytosol] + Mn2+ [cytosol] + Phosphate [cytosol] | several | 3.6.3.35 | WP_068893834.1 and WP_068897080.1 | -
Sodium proton antiporter (H:NA is 2) | Sodium [cytosol] + 2 H+ [extracellular space] -> 2 H+ [cytosol] + Sodium [extracellular space] | several | - | WP_068903869.1 | -
Pdima translocase | Phthiocerol dimycocerosate A (Mtb) [cytosol] -> Phthiocerol dimycocerosate A (Mtb) [extracellular space] | several | - | - | -
Phosphate transport via ABC system | ATP [cytosol] + H2O [cytosol] + Phosphate [extracellular space] -> ADP [cytosol] + H+ [cytosol] + 2 Phosphate [cytosol] | several | 3.6.3.27 | WP_084008429.1 | -
L-proline transport via ABC system | ATP [cytosol] + H2O [cytosol] + L-Proline [extracellular space] -> ADP [cytosol] + H+ [cytosol] + Phosphate [cytosol] + L-Proline [cytosol] | several | - | WP_068897690.1 and WP_068897691.1 and WP_068897692.1 and WP_068897818.1 | -
Putrescine transport via ABC system | ATP [cytosol] + H2O [cytosol] + Putrescine [extracellular space] -> ADP [cytosol] + H+ [cytosol] + Phosphate [cytosol] + Putrescine [cytosol] | several | 3.6.3.31 | WP_068895127.1 and WP_068895130.1 and WP_068895332.1 and WP_084008051.1 | -
D-ribose transport via ABC system | ATP [cytosol] + H2O [cytosol] + D-Ribose [extracellular space] -> ADP [cytosol] + H+ [cytosol] + Phosphate [cytosol] + D-Ribose [cytosol] | several | 3.6.3.17 | (WP_068893921.1 and WP_068895727.1 and WP_068897169.1) or (WP_068903092.1 and WP_068903094.1 and WP_068903097.1 and WP_068903099.1) | -
Nicotinamide riboside transport into periplasm | N Ribosylnicotinamide C11H15N2O5 [extracellular space] -> N Ribosylnicotinamide C11H15N2O5 [periplasm] | several | - | - | -
Nicotinamide riboside transport | N Ribosylnicotinamide C11H15N2O5 [periplasm] -> N Ribosylnicotinamide C11H15N2O5 [cytosol] | several | - | WP_068898706.1 | -
SKMt2 | H+ [extracellular space] + Shikimate [extracellular space] <-> H+ [cytosol] + Shikimate [cytosol] | several | - | WP_084008818.1 | -
Sulfate transport in via proton symport | H+ [extracellular space] + Sulfate [extracellular space] -> H+ [cytosol] + Sulfate [cytosol] | several | - | WP_068897322.1 or WP_068900507.1 | -
Spermidine transport via ABC system | ATP [cytosol] + H2O [cytosol] + Spermidine [extracellular space] -> ADP [cytosol] + H+ [cytosol] + Phosphate [cytosol] + Spermidine [cytosol] | several | 3.6.3.31 | WP_068895127.1 and WP_068895130.1 and WP_068895332.1 and WP_084008051.1 | -
Sulfur diffusion | Sulfur [extracellular space] <-> Sulfur [cytosol] | several | - | none (spontaneous) | -
Taurine transport via ABC system | ATP [cytosol] + H2O [cytosol] + Taurine [extracellular space] -> ADP [cytosol] + H+ [cytosol] + Phosphate [cytosol] + Taurine [cytosol] | several | 3.6.3.36 | WP_068895072.1 and WP_084008402.1 and WP_084008831.1 | -
Trehalose  transport via ABC system | ATP [cytosol] + H2O [cytosol] + Trehalose [extracellular space] -> ADP [cytosol] + H+ [cytosol] + Phosphate [cytosol] + Trehalose [cytosol] | several | - | WP_068893921.1 and WP_068895727.1 and WP_068897169.1 | -
Uracil transport in via proton symport | H+ [extracellular space] + Uracil [extracellular space] -> H+ [cytosol] + Uracil [cytosol] | several | - | WP_068895899.1 | -
Xylotriose ABC transport | ATP [cytosol] + H2O [cytosol] + Xylotriose [extracellular space] -> ADP [cytosol] + H+ [cytosol] + Phosphate [cytosol] + Xylotriose [cytosol] | several | - | - | -
D-xylose transport via ABC system | ATP [cytosol] + H2O [cytosol] + D-Xylose [extracellular space] -> ADP [cytosol] + H+ [cytosol] + Phosphate [cytosol] + D-Xylose [cytosol] | several | - | (WP_068893921.1 and WP_068895727.1 and WP_068897169.1) or (WP_068896803.1 and WP_068902440.1 and WP_084008245.1) | -
Xylobiose ABC transport | ATP [cytosol] + H2O [cytosol] + Xylobiose [extracellular space] -> ADP [cytosol] + H+ [cytosol] + Phosphate [cytosol] + Xylobiose [cytosol] | several | - | - | -
Cadminum transport out via antiport | Cadmium [cytosol] + H+ [extracellular space] + Potassium [extracellular space] -> H+ [cytosol] + Potassium [cytosol] + Cadmium [extracellular space] | several | - | WP_068895800.1 | -
NAKtr | Potassium [cytosol] + Sodium [extracellular space] -> Sodium [cytosol] + Potassium [extracellular space] | several | - | WP_068897188.1 | -
Potassium transport via uniport (facilitated diffusion) | Potassium [extracellular space] -> Potassium [cytosol] | several | - | WP_068895978.1 | -
Zinc transport out via antiport | Zinc [cytosol] + H+ [extracellular space] + Potassium [extracellular space] -> H+ [cytosol] + Potassium [cytosol] + Zinc [extracellular space] | several | - | WP_068895800.1 | -
Zinc transport via ABC system | ATP [cytosol] + H2O [cytosol] + Zinc [extracellular space] -> ADP [cytosol] + H+ [cytosol] + Phosphate [cytosol] + Zinc [cytosol] | several | 3.6.3.5 | WP_068893834.1 and WP_068897080.1 | -
Copper transport via ABC system | ATP [cytosol] + H2O [cytosol] + Cu2+ [extracellular space] -> ADP [cytosol] + Cu2+ [cytosol] + H+ [cytosol] + Phosphate [cytosol] | several | 3.6.3.4 | WP_068896339.1 | -
Copper export via ATPase | ATP [cytosol] + Cu2+ [cytosol] + H2O [cytosol] -> ADP [cytosol] + H+ [cytosol] + Phosphate [cytosol] + Cu2+ [extracellular space] | several | 3.6.3.4 | WP_068896339.1 or WP_068898480.1 or WP_068903758.1 | -
Nitrite transport in via proton symport, reversible | H+ [extracellular space] + Nitrite [extracellular space] <-> H+ [cytosol] + Nitrite [cytosol] | several | - | WP_068899341.1 | -
Nitrate transport in via nitrite antiport | Nitrite [cytosol] + Nitrate [extracellular space] -> Nitrate [cytosol] + Nitrite [extracellular space] | several | - | WP_068895169.1 or WP_068899341.1 | -

Genes: WP_068897399.1, WP_068896695.1, WP_068893937.1, WP_068895829.1, WP_068896771.1, WP_068903800.1, WP_068896353.1, WP_068900970.1, WP_068903769.1, WP_068895800.1, WP_068899220.1, WP_068899222.1, WP_068899224.1, WP_068899226.1, WP_068899227.1, WP_068897690.1, WP_068897691.1, WP_068897692.1, WP_068897818.1, WP_068897975.1, WP_068900120.1, WP_068896339.1, WP_068898480.1, WP_068903758.1, WP_068898719.1, WP_068902016.1, WP_084008560.1, WP_084008874.1, WP_084008616.1, WP_084008626.1, WP_068896844.1, WP_068897518.1, WP_068897519.1, WP_068896012.1, WP_068894173.1, WP_068897233.1, WP_068893921.1, WP_068895727.1, WP_068897169.1, WP_068894584.1, WP_084008004.1, WP_068894583.1, WP_068894095.1, WP_068896919.1, WP_068896920.1, WP_068896922.1, WP_068894094.1, WP_068897126.1, WP_068897063.1, WP_068897268.1, WP_068896685.1, WP_068901583.1, WP_068903046.1, WP_068902795.1, WP_084008745.1, WP_068895978.1, WP_068896478.1, WP_068896479.1, WP_068896480.1, WP_068897299.1, WP_084008244.1, WP_068894680.1, WP_068893962.1, WP_068893963.1, WP_068894399.1, WP_068898349.1, WP_068901504.1, WP_068893834.1, WP_068897080.1, WP_068897188.1, WP_068903869.1, WP_068899341.1, WP_068895169.1, WP_084008429.1, WP_068895127.1, WP_068895130.1, WP_068895332.1, WP_084008051.1, WP_068903092.1, WP_068903094.1, WP_068903097.1, WP_068903099.1, WP_068898706.1, WP_084008818.1, WP_068897322.1, WP_068900507.1, WP_068895072.1, WP_084008402.1, WP_084008831.1, WP_068895899.1, WP_068896803.1, WP_068902440.1, WP_084008245.1